A KEGG organism pathway
Organism: Bacillus sp. JS (Prokaryotes > Bacteria > Bacilli > Bacillus)
Projected from a reference pathway through KEGG orthologs, so not all of it need apply to this organism.

Reactions:
- 4-Methylcatechol => 2-Hydroxy-5-methyl-cis,cis-muconic semialdehyde. 4-Methylcatechol + Oxygen <=> 2-Hydroxy-5-methyl-cis,cis-muconic semialdehyde (R05295, EC 1.13.11.2). Catalysed by catechol 2,3-dioxygenase: MY9_0915.
- 2-Hydroxy-5-methyl-cis,cis-muconate <=> 2-Oxo-5-methyl-cis-muconate (R05389, EC 5.3.2.6). Catalysed by 4-oxalocrotonate tautomerase: MY9_3840.
- 2,3-Dihydroxytoluene => 2-Hydroxy-6-keto-2,4-heptadienoate. 2,3-Dihydroxytoluene + Oxygen <=> 2-Hydroxy-6-keto-2,4-heptadienoate (R04089, EC 1.13.11.2). Catalysed by catechol 2,3-dioxygenase: MY9_0915.

Name of this pathway: Xylene degradation - Bacillus sp. JS
KEGG pathway bjs00622
Class: Metabolism > Xenobiotics biodegradation and metabolism
